A KEGG organism pathway
Organism: Coraliomargarita akajimensis (Prokaryotes > Bacteria > Verrucomicrobiota > Coraliomargarita) (part 4 of 5)
Projected from a reference pathway through KEGG orthologs, so not all of it need apply to this organism.

[Further reactions]
2-Oxoglutarate + Acetyl-CoA <=> (R)-2-Hydroxybutane-1,2,4-tricarboxylate. Acetyl-CoA + H2O + 2-Oxoglutarate <=> (R)-2-Hydroxybutane-1,2,4-tricarboxylate + CoA (R00271, EC 2.3.3.14). Catalysed by homocitrate synthase NifV: Caka_2831.
(2S)-Ethylmalonyl-CoA <=> (2R)-Ethylmalonyl-CoA (R09979, EC 5.1.99.1). Catalysed by methylmalonyl-CoA/ethylmalonyl-CoA epimerase: Caka_0800.
2-Oxoglutarate <=> L-Glutamate. L-Glutamate + NADP+ + H2O <=> 2-Oxoglutarate + Ammonia + NADPH + H+ (R00248, EC 1.4.1.13, 1.4.1.3). Catalysed by glutamate dehydrogenase (NAD(P)+): Caka_1527; glutamate synthase (NADPH) small chain: Caka_1870.
D-Erythrose 4-phosphate + Glycerone phosphate <=> Sedoheptulose 1,7-bisphosphate. Sedoheptulose 1,7-bisphosphate <=> Glycerone phosphate + D-Erythrose 4-phosphate (R01829, EC 4.1.2.13). Catalysed by fructose-bisphosphate aldolase, class II: Caka_2961.
Uroporphyrinogen III <=> Precorrin 2. 2 S-Adenosyl-L-methionine + Uroporphyrinogen III <=> 2 S-Adenosyl-L-homocysteine + Precorrin 2 (R03194, EC 2.1.1.107). Catalysed by uroporphyrinogen III methyltransferase / synthase: Caka_1139.
Cobyrinate <=> Cob(II)yrinate a,c diamide. Cobyrinate + 2 L-Glutamine + 2 ATP + 2 H2O <=> Cob(II)yrinate a,c diamide + 2 L-Glutamate + 2 ADP + 2 Orthophosphate (R05815, EC 6.3.5.11). Catalysed by cobyrinic acid a,c-diamide synthase: Caka_2428.
L-2-Aminoadipate <=> 2-Oxoadipate. L-2-Aminoadipate + 2-Oxoglutarate <=> 2-Oxoadipate + L-Glutamate (R01939, EC 2.6.1.39). Catalysed by 2-aminoadipate transaminase: Caka_0677.
Hydrogenobyrinate <=> Hydrogenobyrinate a,c diamide. Hydrogenobyrinate + 2 L-Glutamine + 2 ATP + 2 H2O <=> Hydrogenobyrinate a,c diamide + 2 Orthophosphate + 2 L-Glutamate + 2 ADP (R05224, EC 6.3.5.9). Catalysed by cobyrinic acid a,c-diamide synthase: Caka_2428.
D-Glycerate <=> 2-Phospho-D-glycerate. D-Glycerate + ATP <=> 2-Phospho-D-glycerate + ADP (R08572, EC 2.7.1.165). Catalysed by glycerate 2-kinase: Caka_1733.
2-Phosphoglycolate <=> Glycolate. 2-Phosphoglycolate + H2O <=> Glycolate + Orthophosphate (R01334, EC 3.1.3.18). Catalysed by phosphoglycolate phosphatase: Caka_1263, Caka_1264.
Glycolate + Oxygen <=> Glyoxylate + Hydrogen peroxide (R00475, EC 1.1.3.15). Catalysed by glycolate dehydrogenase FAD-linked subunit: Caka_1600.
Glyoxylate + L-Glutamate <=> 2-Oxoglutarate + Glycine. Glycine + 2-Oxoglutarate <=> Glyoxylate + L-Glutamate (R00372, EC 2.6.1.-). Catalysed by 2-aminoadipate transaminase: Caka_0677.
Glyoxylate <=> Glycine. L-Alanine + Glyoxylate <=> Pyruvate + Glycine (R00369, EC 2.6.1.-). Catalysed by 2-aminoadipate transaminase: Caka_0677.
Uridine <=> alpha-D-Ribose 1-phosphate. Uridine + Orthophosphate <=> Uracil + alpha-D-Ribose 1-phosphate (R01876, EC 2.4.2.2). Catalysed by pyrimidine-nucleoside phosphorylase: Caka_2596, Caka_3027; purine/pyrimidine-nucleoside phosphorylase: Caka_2229.
2-Methoxy-6-all-trans-polyprenyl-1,4-benzoquinol <=> 5-Methoxy-2-methyl-3-(all-trans-polyprenyl)benzene-1,4-diol. S-Adenosyl-L-methionine + 2-Methoxy-6-all-trans-polyprenyl-1,4-benzoquinol <=> S-Adenosyl-L-homocysteine + 5-Methoxy-2-methyl-3-(all-trans-polyprenyl)benzene-1,4-diol (R09737, EC 2.1.1.201). Catalysed by demethylmenaquinone methyltransferase / 2-methoxy-6-polyprenyl-1,4-benzoquinol methylase: Caka_0005.
D-Xylulose <=> D-Xylulose 5-phosphate. ATP + D-Xylulose <=> ADP + D-Xylulose 5-phosphate (R01639, EC 2.7.1.17). Catalysed by xylulokinase: Caka_1424.
N-Succinyl-2-L-amino-6-oxoheptanedioate <=> N-Succinyl-LL-2,6-diaminoheptanedioate. N-Succinyl-LL-2,6-diaminoheptanedioate + 2-Oxoglutarate <=> N-Succinyl-2-L-amino-6-oxoheptanedioate + L-Glutamate (R04475, EC 2.6.1.17). Catalysed by acetylornithine/N-succinyldiaminopimelate aminotransferase: Caka_0161.
Cob(II)yrinate a,c diamide <=> Adenosyl cobyrinate a,c diamide. 2 ATP + 2 Cob(II)yrinate a,c diamide + [Reduced NADPH---hemoprotein reductase] <=> 2 Triphosphate + 2 Adenosyl cobyrinate a,c diamide + [Oxidized NADPH---hemoprotein reductase] (R12184, EC 2.5.1.17). Catalysed by cob(I)alamin adenosyltransferase: Caka_0803.
Adenosyl cobyrinate a,c diamide <=> Adenosyl cobyrinate hexaamide. Adenosyl cobyrinate a,c diamide + 4 L-Glutamine + 4 ATP + 4 H2O <=> Adenosyl cobyrinate hexaamide + 4 L-Glutamate + 4 Orthophosphate + 4 ADP (R05225, EC 6.3.5.10). Catalysed by adenosylcobyric acid synthase: Caka_2023.
(GlcA)2 (GlcN)1 (GlcNAc)1 (S)3 <=> (GlcA)2 (GlcN)1 (GlcNAc)1 (S)2. G13036 + H2O <=> G13037 + Sulfate (R07814, EC 3.10.1.1). Catalysed by N-sulfoglucosamine sulfohydrolase: Caka_0430.
Glycine <=> Iminoglycine. Glycine + Oxygen <=> Iminoglycine + Hydrogen peroxide (R07463, EC 1.4.3.19). Catalysed by glycine oxidase: Caka_2198.
(Z)-But-2-ene-1,2,3-tricarboxylate <=> (2S,3R)-3-Hydroxybutane-1,2,3-tricarboxylate. (2S,3R)-3-Hydroxybutane-1,2,3-tricarboxylate <=> (Z)-But-2-ene-1,2,3-tricarboxylate + H2O (R04425, EC 4.2.1.99). Catalysed by aconitate hydratase 2 / 2-methylisocitrate dehydratase: Caka_0049.
L-Leucine <=> 4-Methyl-2-oxopentanoate. L-Leucine + 2-Oxoglutarate <=> 4-Methyl-2-oxopentanoate + L-Glutamate (R01090, EC 2.6.1.42). Catalysed by branched-chain amino acid aminotransferase: Caka_1065.
4-Methyl-2-oxopentanoate + Thiamin diphosphate <=> 3-Methyl-1-hydroxybutyl-ThPP + CO2 (R07601, EC 1.2.4.4). Catalysed by 2-oxoisovalerate dehydrogenase E1 component: Caka_2205.
3-Methyl-1-hydroxybutyl-ThPP + Enzyme N6-(lipoyl)lysine <=> [Dihydrolipoyllysine-residue (2-methylpropanoyl)transferase] S-(3-methylbutanoyl)dihydrolipoyllysine + Thiamin diphosphate (R07602, EC 1.2.4.4). Catalysed by 2-oxoisovalerate dehydrogenase E1 component: Caka_2205.
L-Galactose <=> L-Galactono-1,4-lactone. L-Galactose + NAD+ <=> L-Galactono-1,4-lactone + NADH + H+ (R07675, EC 1.1.1.122). Catalysed by D-threo-aldose 1-dehydrogenase: Caka_0520, Caka_0714.
Oxaloacetate <=> L-Aspartate. L-Aspartate + 2-Oxoglutarate <=> Oxaloacetate + L-Glutamate (R00355, EC 2.6.1.1). Catalysed by aspartate aminotransferase: Caka_2525.
Anthraniloyl-CoA <=> 2-Methylquinolin-4-ol. Anthraniloyl-CoA + 2 Malonyl-CoA <=> 2-Methylquinolin-4-ol + 3 CO2 + 3 CoA (R12049, EC 2.3.1.-). Catalysed by acyl carrier protein: Caka_1318, Caka_1851.
Indoleglycerol phosphate <=> Indole. Indoleglycerol phosphate <=> Indole + D-Glyceraldehyde 3-phosphate (R02340, EC 4.2.1.20). Catalysed by tryptophan synthase alpha chain: Caka_1511; tryptophan synthase beta chain: Caka_0902, Caka_1857.
Nitrogen <=> Ammonia. 16 ATP + Nitrogen + 8 Reduced ferredoxin + 8 H+ + 16 H2O <=> 16 Orthophosphate + 16 ADP + 8 Oxidized ferredoxin + 2 Ammonia + Hydrogen (R05185, EC 1.18.6.1). Catalysed by nitrogenase molybdenum-iron protein alpha chain: Caka_2838; nitrogenase iron protein NifH: Caka_2839; nitrogenase molybdenum-iron protein beta chain: Caka_2837.
Acetate <=> Acetyl-CoA. ATP + Acetate + CoA <=> AMP + Diphosphate + Acetyl-CoA (R00235, EC 6.2.1.1). Catalysed by acetyl-CoA synthetase: Caka_1066.
5,10-Methylenetetrahydrofolate <=> 5-Methyltetrahydrofolate. 5-Methyltetrahydrofolate + NAD+ <=> 5,10-Methylenetetrahydrofolate + NADH + H+ (R07168, EC 1.5.1.54). Catalysed by methylenetetrahydrofolate reductase (NADH): Caka_1393.
D-Galactonate <=> 2-Dehydro-3-deoxy-D-galactonate. D-Galactonate <=> 2-Dehydro-3-deoxy-D-galactonate + H2O (R03033, EC 4.2.1.6). Catalysed by galactonate dehydratase: Caka_0077.
IMP <=> Inosine. IMP + H2O <=> Inosine + Orthophosphate (R01126, EC 3.1.3.5). Catalysed by 5'/3'-nucleotidase: Caka_2409.
AMP <=> Adenosine. AMP + H2O <=> Adenosine + Orthophosphate (R00183, EC 3.1.3.5). Catalysed by 5'/3'-nucleotidase: Caka_2409.
Inosine <=> Hypoxanthine. Inosine + Orthophosphate <=> Hypoxanthine + alpha-D-Ribose 1-phosphate (R01863, EC 2.4.2.1). Catalysed by purine-nucleoside phosphorylase: Caka_3028; purine/pyrimidine-nucleoside phosphorylase: Caka_2229.
Thiamin monophosphate <=> Thiamine. Thiamin monophosphate + H2O <=> Thiamine + Orthophosphate (R02135, EC 3.1.3.1). Catalysed by alkaline phosphatase: Caka_0924.
L-Threonine <=> 2-Oxobutanoate. L-Threonine <=> 2-Oxobutanoate + Ammonia (R00996, EC 4.3.1.19). Catalysed by threonine dehydratase: Caka_2756.
7,8-Dihydroneopterin 3'-triphosphate <=> 6-Pyruvoyltetrahydropterin. 7,8-Dihydroneopterin 3'-triphosphate <=> 6-Pyruvoyltetrahydropterin + Triphosphate (R04286, EC 4.2.3.12). Catalysed by 6-pyruvoyltetrahydropterin/6-carboxytetrahydropterin synthase: Caka_1798.
Ammonia <=> L-Glutamine. ATP + L-Glutamate + Ammonia <=> ADP + Orthophosphate + L-Glutamine (R00253, EC 6.3.1.2). Catalysed by glutamine synthetase: Caka_2072, Caka_2744.
(2R)-3-Sulfolactate <=> 3-Sulfopyruvate. (2R)-3-Sulfolactate + NAD+ <=> 3-Sulfopyruvate + NADH + H+ (R07136, EC 1.1.1.37). Catalysed by malate dehydrogenase: Caka_2804.
L-Tyrosine <=> 3-(4-Hydroxyphenyl)pyruvate. L-Tyrosine + 2-Oxoglutarate <=> 3-(4-Hydroxyphenyl)pyruvate + L-Glutamate (R00734, EC 2.6.1.1, 2.6.1.9). Catalysed by aspartate aminotransferase: Caka_2525; histidinol-phosphate aminotransferase: Caka_2359, Caka_2432.
O-Phospho-L-homoserine <=> L-Threonine. O-Phospho-L-homoserine + H2O <=> L-Threonine + Orthophosphate (R01466, EC 4.2.3.1). Catalysed by threonine synthase: Caka_2607.
L-Xylulose 5-phosphate <=> L-Ribulose 5-phosphate. L-Ribulose 5-phosphate <=> L-Xylulose 5-phosphate (R03244, EC 5.1.3.22). Catalysed by L-ribulose-5-phosphate 3-epimerase: Caka_0544.
4'-Dephosphorylated 1-PEtN-KDO-lipid A <=> H. pylori KDO-lipid A. 4'-Dephosphorylated 1-PEtN-KDO-lipid A + H2O <=> H. pylori KDO-lipid A + (R)-3-(Tetradecanoyloxy)hexadecanoic acid (R12204, EC 3.1.1.-). Catalysed by lipid A 3-O-deacylase: Caka_2181.
L-Serine <=> Pyruvate. L-Serine <=> Pyruvate + Ammonia (R00220, EC 4.3.1.19). Catalysed by threonine dehydratase: Caka_2756.
UDP-N-acetyl-2-amino-2-deoxy-D-glucuronate <=> UDP-2-acetamido-2-deoxy-alpha-D-ribo-hex-3-uluronate. UDP-N-acetyl-2-amino-2-deoxy-D-glucuronate + NAD+ <=> UDP-2-acetamido-2-deoxy-alpha-D-ribo-hex-3-uluronate + NADH + H+ (R10140, EC 1.1.1.335). Catalysed by UDP-N-acetyl-2-amino-2-deoxyglucuronate dehydrogenase: Caka_2925.
Decaprenol phosphate + UDP-N-acetyl-D-glucosamine <=> GlcNAc-pyrophosphoryldecaprenol. UDP-N-acetyl-D-glucosamine + Decaprenol phosphate <=> UMP + GlcNAc-pyrophosphoryldecaprenol (R12075, EC 2.7.8.35). Catalysed by UDP-GlcNAc:undecaprenyl-phosphate/decaprenyl-phosphate GlcNAc-1-phosphate transferase: Caka_1995.
1D-myo-Inositol 3-phosphate <=> myo-Inositol. 1D-myo-Inositol 3-phosphate + H2O <=> myo-Inositol + Orthophosphate (R01187, EC 3.1.3.25). Catalysed by myo-inositol-1(or 4)-monophosphatase: Caka_1520, Caka_1771.
L-Arginine <=> Agmatine. L-Arginine <=> Agmatine + CO2 (R00566, EC 4.1.1.19). Catalysed by arginine decarboxylase: Caka_1533.
D-Galacturonate <=> L-Galactonate. L-Galactonate + NADP+ <=> D-Galacturonate + NADPH + H+ (R07676, EC 1.1.1.-). Catalysed by D-galacturonate reductase: Caka_0434.
D-Galacturonate <=> L-Galactonate. L-Galactonate + NAD+ <=> D-Galacturonate + NADH + H+ (R10565, EC 1.1.1.-). Catalysed by D-galacturonate reductase: Caka_0434.
1-Acyl-sn-glycerol 3-phosphate <=> Phosphatidate. Phosphatidate + CoA <=> 1-Acyl-sn-glycerol 3-phosphate + Acyl-CoA (R02241, EC 2.3.1.51). Catalysed by 1-acyl-sn-glycerol-3-phosphate acyltransferase: Caka_2284.
(S)-1-Pyrroline-5-carboxylate <=> L-Proline. L-Proline + NAD+ <=> (S)-1-Pyrroline-5-carboxylate + NADH + H+ (R01248, EC 1.5.1.2). Catalysed by pyrroline-5-carboxylate reductase: Caka_1325.
Chorismate <=> Prephenate (R01715, EC 5.4.99.5). Catalysed by chorismate mutase / prephenate dehydratase: Caka_2330.
Prephenate <=> Phenylpyruvate. Prephenate <=> Phenylpyruvate + H2O + CO2 (R01373, EC 4.2.1.51). Catalysed by chorismate mutase / prephenate dehydratase: Caka_2330.
Phenylpyruvate <=> L-Phenylalanine. L-Phenylalanine + 2-Oxoglutarate <=> Phenylpyruvate + L-Glutamate (R00694, EC 2.6.1.1, 2.6.1.9). Catalysed by aspartate aminotransferase: Caka_2525; histidinol-phosphate aminotransferase: Caka_2359, Caka_2432.
alpha-D-Glucose 6-phosphate <=> D-Glucose 1-phosphate. D-Glucose 1-phosphate <=> alpha-D-Glucose 6-phosphate (R00959, EC 5.4.2.2). Catalysed by phosphoglucomutase: Caka_1909.
4,5-Dihydroxyphthalate <=> 3,4-Dihydroxybenzoate. 4,5-Dihydroxyphthalate <=> 3,4-Dihydroxybenzoate + CO2 (R01635, EC 4.1.1.55). Catalysed by 4,5-dihydroxyphthalate decarboxylase: Caka_2687.
L-Arogenate <=> L-Phenylalanine. L-Arogenate <=> L-Phenylalanine + H2O + CO2 (R00691, EC 4.2.1.51). Catalysed by chorismate mutase / prephenate dehydratase: Caka_2330.
UDP-glucuronate <=> UDP-D-xylose. UDP-glucuronate <=> UDP-D-xylose + CO2 (R01384, EC 4.1.1.35). Catalysed by UDP-glucuronate decarboxylase: Caka_1098.
D-Glucuronate 1-phosphate <=> UDP-glucuronate. UTP + D-Glucuronate 1-phosphate <=> Diphosphate + UDP-glucuronate (R01381, EC 2.7.7.64). Catalysed by UDP-sugar pyrophosphorylase: Caka_1908.
Nitrite <=> Ammonia. Ammonia + 2 H2O + 6 Oxidized ferredoxin <=> Nitrite + 6 Reduced ferredoxin + 6 H+ (R00790, EC 1.7.7.1). Catalysed by ferredoxin-nitrite reductase: Caka_0346.
beta-L-Arabinose 1-phosphate <=> UDP-L-arabinose. UTP + beta-L-Arabinose 1-phosphate <=> Diphosphate + UDP-L-arabinose (R03077, EC 2.7.7.64). Catalysed by UDP-sugar pyrophosphorylase: Caka_1908.
Ubiquinone + NADH + H+ => Ubiquinol + NAD+. Ubiquinone + NADH + H+ + 4 H+ <=> Ubiquinol + NAD+ + 4 H+ (R11945, EC 7.1.1.2). Catalysed by NADH-quinone oxidoreductase subunit A: Caka_1513; NADH-quinone oxidoreductase subunit B: Caka_2568; NADH-quinone oxidoreductase subunit C: Caka_2569; NADH-quinone oxidoreductase subunit D: Caka_2570, subunit; NADH-quinone oxidoreductase subunit E: Caka_2571; NADH-quinone oxidoreductase subunit F: Caka_2572; NADH-quinone oxidoreductase subunit G: Caka_2574; NADH-quinone oxidoreductase subunit H: Caka_2575; NADH-quinone oxidoreductase subunit I: Caka_2576; NADH-quinone oxidoreductase subunit J: Caka_2577; NADH-quinone oxidoreductase subunit K: Caka_2578; NADH-quinone oxidoreductase subunit L: Caka_2579; NADH-quinone oxidoreductase subunit M: Caka_2580; NADH-quinone oxidoreductase subunit N: Caka_2581.
D-Ribose 5-phosphate <=> 5-Phospho-alpha-D-ribose 1-diphosphate. ATP + D-Ribose 5-phosphate <=> AMP + 5-Phospho-alpha-D-ribose 1-diphosphate (R01049, EC 2.7.6.1). Catalysed by ribose-phosphate pyrophosphokinase: Caka_1580.
2-Oxoadipate <=> Glutaryl-CoA. 2-Oxoadipate + CoA + NAD+ <=> Glutaryl-CoA + CO2 + NADH + H+ (R01933, EC 1.2.1.-). Catalysed by dihydrolipoyl dehydrogenase: Caka_1093, Caka_2455; 2-oxoglutarate dehydrogenase E2 component (dihydrolipoamide succinyltransferase): Caka_1092.
6-Deoxy-6-sulfo-D-fructose <=> 6-Deoxy-6-sulfo-D-fructose 1-phosphate. ATP + 6-Deoxy-6-sulfo-D-fructose <=> ADP + 6-Deoxy-6-sulfo-D-fructose 1-phosphate (R10970, EC 2.7.1.184). Catalysed by sulfofructose kinase: Caka_0622.
Malonyl-[acyl-carrier protein] + Hexadecanoyl-[acp] <=> 3-Oxostearoyl-[acp]. Hexadecanoyl-[acp] + Malonyl-[acyl-carrier protein] <=> 3-Oxostearoyl-[acp] + Acyl-carrier protein + CO2 (R07762, EC 2.3.1.179). Catalysed by 3-oxoacyl-[acyl-carrier-protein] synthase II: Caka_1317, Caka_1850.
3-Oxostearoyl-[acp] <=> (3R)-3-Hydroxyoctadecanoyl-[acyl-carrier protein]. 3-Oxostearoyl-[acp] + NADPH + H+ <=> (3R)-3-Hydroxyoctadecanoyl-[acyl-carrier protein] + NADP+ (R07763, EC 1.1.1.100). Catalysed by 3-oxoacyl-[acyl-carrier protein] reductase: Caka_1319, Caka_2377.
(3R)-3-Hydroxyoctadecanoyl-[acyl-carrier protein] <=> (2E)-Octadecenoyl-[acp]. (3R)-3-Hydroxyoctadecanoyl-[acyl-carrier protein] <=> (2E)-Octadecenoyl-[acp] + H2O (R07764, EC 2.3.1.-, 4.2.1.-). Catalysed by 3-hydroxyacyl-[acyl-carrier-protein] dehydratase: Caka_1903.
(2E)-Octadecenoyl-[acp] <=> Octadecanoyl-[acyl-carrier protein]. (2E)-Octadecenoyl-[acp] + NADH + H+ <=> Octadecanoyl-[acyl-carrier protein] + NAD+ (R07765, EC 1.3.1.9). Catalysed by enoyl-[acyl-carrier protein] reductase I: Caka_1902.
Crotonoyl-CoA <=> Butanoyl-CoA. Butanoyl-CoA + NAD+ <=> Crotonoyl-CoA + NADH + H+ (R01171, EC 1.3.1.44). Catalysed by enoyl-[acyl-carrier protein] reductase / trans-2-enoyl-CoA reductase (NAD+): Caka_1566.
Propanoyl-CoA <=> Propanoyl phosphate. Propanoyl-CoA + Orthophosphate <=> Propanoyl phosphate + CoA (R00921, EC 2.3.1.8). Catalysed by phosphate acetyltransferase: Caka_1049; phosphate acetyltransferase: Caka_1050, Caka_1429.
L-Glutamate <=> L-Glutamine. L-Glutamine + H2O <=> L-Glutamate + Ammonia (R00256, EC 3.5.1.2, 6.3.5.5). Catalysed by glutaminase: Caka_2989; carbamoyl-phosphate synthase large subunit: Caka_2506; carbamoyl-phosphate synthase small subunit: Caka_1978.
2-Oxoglutaramate <=> 2-Oxoglutarate. 2-Oxoglutaramate + H2O <=> 2-Oxoglutarate + Ammonia (R00269, EC 3.5.1.3). Catalysed by omega-amidase: Caka_1163.
2-Oxoglutarate <=> L-Glutamate. 2 L-Glutamate + NADP+ <=> L-Glutamine + 2-Oxoglutarate + NADPH + H+ (R00114, EC 1.4.1.13). Catalysed by glutamate synthase (NADPH) small chain: Caka_1870.
2-Oxoglutarate <=> L-Glutamate. L-Glutamate + NAD+ + H2O <=> 2-Oxoglutarate + Ammonia + NADH + H+ (R00243, EC 1.4.1.3). Catalysed by glutamate dehydrogenase (NAD(P)+): Caka_1527.
(4R)-4-Hydroxy-2-oxoglutarate <=> L-erythro-4-Hydroxyglutamate. L-erythro-4-Hydroxyglutamate + 2-Oxoglutarate <=> (4R)-4-Hydroxy-2-oxoglutarate + L-Glutamate (R05052, EC 2.6.1.1). Catalysed by aspartate aminotransferase: Caka_2525.
Glyoxylate <=> Glycolate. Glycolate + Acceptor <=> Glyoxylate + Reduced acceptor (R00476, EC 1.1.99.14). Catalysed by glycolate dehydrogenase FAD-linked subunit: Caka_1600.
Glycolaldehyde <=> Glycolate. Glycolaldehyde + NAD+ + H2O <=> Glycolate + NADH + H+ (R01333, EC 1.2.1.21). Catalysed by lactaldehyde dehydrogenase / glycolaldehyde dehydrogenase: Caka_0221, Caka_0445.
Acetate <=> Acetyl adenylate. ATP + Acetate <=> Diphosphate + Acetyl adenylate (R00316, EC 6.2.1.1). Catalysed by acetyl-CoA synthetase: Caka_1066.
Acetyl adenylate <=> Acetyl-CoA. Acetyl adenylate + CoA <=> AMP + Acetyl-CoA (R00236, EC 6.2.1.1). Catalysed by acetyl-CoA synthetase: Caka_1066.
alpha-D-Ribose 1,2-cyclic phosphate 5-phosphate <=> D-Ribose 1,5-bisphosphate. alpha-D-Ribose 1,2-cyclic phosphate 5-phosphate + H2O <=> D-Ribose 1,5-bisphosphate (R10205, EC 3.1.4.55). Catalysed by phosphoribosyl 1,2-cyclic phosphate phosphodiesterase: Caka_1443.
Methylglyoxal <=> Pyruvate. Methylglyoxal + NAD+ + H2O <=> Pyruvate + NADH + H+ (R00203, EC 1.2.1.22). Catalysed by lactaldehyde dehydrogenase / glycolaldehyde dehydrogenase: Caka_0221, Caka_0445.
Acetyl phosphate <=> Acetate. Acetyl phosphate + H2O <=> Acetate + Orthophosphate (R00317, EC 3.6.1.7). Catalysed by acylphosphatase: Caka_2645.
Pyruvate <=> Acetyl-CoA. Acetyl-CoA + Formate <=> CoA + Pyruvate (R00212, EC 2.3.1.54). Catalysed by formate C-acetyltransferase: Caka_2091.
Pyruvate <=> (R)-Lactate. (R)-Lactate + NAD+ <=> Pyruvate + NADH + H+ (R00704, EC 1.1.1.28). Catalysed by D-lactate dehydrogenase: Caka_1349.
Pyruvate <=> L-Cysteine. L-Cysteine + H2O <=> Hydrogen sulfide + Pyruvate + Ammonia (R00782, EC 4.4.1.13). Catalysed by cysteine-S-conjugate beta-lyase: Caka_1644.
L-Cystine <=> Thiocysteine. L-Cystine + H2O <=> Pyruvate + Ammonia + Thiocysteine (R02408, EC 4.4.1.13). Catalysed by cysteine-S-conjugate beta-lyase: Caka_1644.
L-Cysteate <=> 3-Sulfopyruvate. L-Cysteate + 2-Oxoglutarate <=> 3-Sulfopyruvate + L-Glutamate (R02433, EC 2.6.1.1). Catalysed by aspartate aminotransferase: Caka_2525.
D-Alanine <=> D-Alanyl-D-alanine. ATP + 2 D-Alanine <=> ADP + Orthophosphate + D-Alanyl-D-alanine (R01150, EC 6.3.2.4). Catalysed by D-alanine-D-alanine ligase: Caka_3074.
3-Sulfinylpyruvate <=> 3-Sulfino-L-alanine. 3-Sulfino-L-alanine + 2-Oxoglutarate <=> 3-Sulfinylpyruvate + L-Glutamate (R02619, EC 2.6.1.1). Catalysed by aspartate aminotransferase: Caka_2525.
L-Cysteine + [Enzyme]-cysteine <=> [Enzyme]-S-sulfanylcysteine. [Enzyme]-cysteine + L-Cysteine <=> [Enzyme]-S-sulfanylcysteine + L-Alanine (R07460, EC 2.8.1.7). Catalysed by cysteine desulfurase: Caka_1945.
Mercaptopyruvate <=> L-Cysteine. L-Cysteine + 2-Oxoglutarate <=> Mercaptopyruvate + Glutamate (R00896, EC 2.6.1.1). Catalysed by aspartate aminotransferase: Caka_2525.
Oxaloacetate <=> Phosphoenolpyruvate. Diphosphate + Oxaloacetate <=> Orthophosphate + Phosphoenolpyruvate + CO2 (R00346, EC 4.1.1.38). Catalysed by phosphoenolpyruvate carboxykinase (diphosphate): Caka_2960.
Phosphoenolpyruvate <=> Pyruvate. Nucleoside triphosphate + Pyruvate <=> NDP + Phosphoenolpyruvate (R02320, EC 2.7.1.40). Catalysed by pyruvate kinase: Caka_2210.
Oxaloacetate <=> L-Aspartate. L-Aspartate + H2O + Oxygen <=> Oxaloacetate + Ammonia + Hydrogen peroxide (R00357, EC 1.4.3.16). Catalysed by L-aspartate oxidase: Caka_2234.
Oxaloacetate <=> Pyruvate. Oxaloacetate + 2 Sodium cation <=> Pyruvate + CO2 + 2 Sodium cation (R12212, EC 7.2.4.2). Catalysed by carboxybiotin decarboxylase: Caka_0796.
2-Oxoglutarate <=> Succinyl-CoA. 2-Oxoglutarate + CoA + NAD+ <=> Succinyl-CoA + CO2 + NADH + H+ (R08549, EC 1.2.1.105). Catalysed by 2-oxoglutarate dehydrogenase E1 component: Caka_1091; dihydrolipoyl dehydrogenase: Caka_1093, Caka_2455; 2-oxoglutarate dehydrogenase E2 component (dihydrolipoamide succinyltransferase): Caka_1092.
D-Glutamate <=> D-Glutamine. D-Glutamine + H2O <=> D-Glutamate + Ammonia (R01579, EC 3.5.1.2). Catalysed by glutaminase: Caka_2989.
(S)-3-Hydroxyisobutyrate <=> (S)-Methylmalonate semialdehyde. (S)-3-Hydroxyisobutyrate + NAD+ <=> (S)-Methylmalonate semialdehyde + NADH + H+ (R05066, EC 1.1.1.31). Catalysed by 3-hydroxyisobutyrate dehydrogenase: Caka_3051.
Phenylpyruvate <=> 2-Hydroxy-3-phenylpropenoate (R01378, EC 5.3.2.1). Catalysed by phenylpyruvate tautomerase: Caka_1114.
L-Phenylalanine <=> 2-Phenylacetamide. L-Phenylalanine + Oxygen <=> 2-Phenylacetamide + CO2 (R00698, EC 1.11.1.21). Catalysed by catalase-peroxidase: Caka_0030.
3-(4-Hydroxyphenyl)pyruvate <=> 2-Hydroxy-3-(4-hydroxyphenyl)propenoate (R03342, EC 5.3.2.1). Catalysed by phenylpyruvate tautomerase: Caka_1114.
4-Coumaryl alcohol <=> p-Hydroxyphenyl lignin (R04007, EC 1.11.1.21). Catalysed by catalase-peroxidase: Caka_0030.
Coniferyl alcohol <=> Guaiacyl lignin (R02596, EC 1.11.1.21). Catalysed by catalase-peroxidase: Caka_0030.
Sinapyl alcohol <=> Syringyl lignin (R03919, EC 1.11.1.21). Catalysed by catalase-peroxidase: Caka_0030.
Itaconate <=> Itaconyl-CoA. ATP + Itaconate + CoA <=> ADP + Orthophosphate + Itaconyl-CoA (R02404, EC 6.2.1.5). Catalysed by succinyl-CoA synthetase alpha subunit: Caka_0736; succinyl-CoA synthetase beta subunit: Caka_0735.
D-Fructose 6-phosphate <=> D-Fructose 1,6-bisphosphate. Diphosphate + D-Fructose 6-phosphate <=> Orthophosphate + D-Fructose 1,6-bisphosphate (R00764, EC 2.7.1.90). Catalysed by diphosphate-dependent phosphofructokinase: Caka_1353; ATP-dependent phosphofructokinase / diphosphate-dependent phosphofructokinase: Caka_2312.
Guanosine 3'-diphosphate 5'-triphosphate <=> Guanosine 3',5'-bis(diphosphate). Guanosine 3'-diphosphate 5'-triphosphate + H2O <=> Guanosine 3',5'-bis(diphosphate) + Orthophosphate (R03409, EC 3.6.1.11, 3.6.1.40). Catalysed by exopolyphosphatase / guanosine-5'-triphosphate,3'-diphosphate pyrophosphatase: Caka_1789.
GDP <=> GTP. GTP + Pyruvate <=> GDP + Phosphoenolpyruvate (R00430, EC 2.7.1.40). Catalysed by pyruvate kinase: Caka_2210.
GTP <=> 3',5'-Cyclic GMP. GTP <=> 3',5'-Cyclic GMP + Diphosphate (R00434, EC 4.6.1.1). Catalysed by adenylate cyclase: Caka_1187, Caka_1860.
Guanine <=> GMP. GMP + Diphosphate <=> Guanine + 5-Phospho-alpha-D-ribose 1-diphosphate (R01229, EC 2.4.2.8). Catalysed by hypoxanthine phosphoribosyltransferase: Caka_1613.
Xanthine <=> Xanthosine 5'-phosphate. Xanthosine 5'-phosphate + Diphosphate <=> Xanthine + 5-Phospho-alpha-D-ribose 1-diphosphate (R02142, EC 2.4.2.8). Catalysed by hypoxanthine phosphoribosyltransferase: Caka_1613.
Xanthosine 5'-phosphate <=> Xanthosine. Xanthosine 5'-phosphate + H2O <=> Xanthosine + Orthophosphate (R02719, EC 3.1.3.5). Catalysed by 5'/3'-nucleotidase: Caka_2409.
Xanthosine <=> Xanthine. Xanthosine + Orthophosphate <=> Xanthine + alpha-D-Ribose 1-phosphate (R02297, EC 2.4.2.1). Catalysed by purine-nucleoside phosphorylase: Caka_3028; purine/pyrimidine-nucleoside phosphorylase: Caka_2229.
dGTP <=> dGMP. dGTP + H2O <=> dGMP + Diphosphate (R01855, EC 3.6.1.-). Catalysed by XTP/dITP diphosphohydrolase: Caka_3036.
dGTP <=> Deoxyguanosine. dGTP + H2O <=> Deoxyguanosine + Triphosphate (R01856, EC 3.1.5.1). Catalysed by dGTPase: Caka_1760.
Deoxyguanosine <=> dGMP. dGMP + H2O <=> Deoxyguanosine + Orthophosphate (R01968, EC 3.1.3.5). Catalysed by 5'/3'-nucleotidase: Caka_2409.
Deoxyguanosine <=> Guanine. Deoxyguanosine + Orthophosphate <=> Guanine + 2-Deoxy-D-ribose 1-phosphate (R01969, EC 2.4.2.1). Catalysed by purine-nucleoside phosphorylase: Caka_3028.
GTP <=> dGTP. GTP + Formate <=> dGTP + CO2 + H2O (R11633, EC 1.1.98.6). Catalysed by ribonucleoside-triphosphate reductase (formate): Caka_2348.
Dihydrofolate <=> Folate. Dihydrofolate + NAD+ <=> Folate + NADH + H+ (R02235, EC 1.5.1.3). Catalysed by dihydrofolate reductase: Caka_1328.
Folate <=> Tetrahydrofolate. Tetrahydrofolate + 2 NAD+ <=> Folate + 2 NADH + 2 H+ (R00937, EC 1.5.1.3). Catalysed by dihydrofolate reductase: Caka_1328.
Tetrahydrofolate <=> 10-Formyltetrahydrofolate. 10-Formyltetrahydrofolate + H2O <=> Formate + Tetrahydrofolate (R00944, EC 3.5.1.10). Catalysed by formyltetrahydrofolate deformylase: Caka_2505.
Tetrahydrofolate <=> 10-Formyltetrahydrofolate. L-Methionyl-tRNA + 10-Formyltetrahydrofolate <=> Tetrahydrofolate + N-Formylmethionyl-tRNA (R03940, EC 2.1.2.9). Catalysed by methionyl-tRNA formyltransferase: Caka_0251.
Tetrahydrofolate <=> 5,10-Methenyltetrahydrofolate. 5'-Phosphoribosylglycinamide + 5,10-Methenyltetrahydrofolate + H2O <=> 5'-Phosphoribosyl-N-formylglycinamide + Tetrahydrofolate (R04326, EC 2.1.2.2). Catalysed by phosphoribosylglycinamide formyltransferase 1: Caka_2057.
Folate <=> Tetrahydrofolate. Tetrahydrofolate + 2 NADP+ <=> Folate + 2 NADPH + 2 H+ (R00940, EC 1.5.1.3). Catalysed by dihydrofolate reductase: Caka_1328.
Dihydrofolate <=> Folate. Dihydrofolate + NADP+ <=> Folate + NADPH + H+ (R02236, EC 1.5.1.3). Catalysed by dihydrofolate reductase: Caka_1328.
L-Methionine <=> Methanethiol. O-Acetyl-L-homoserine + Methanethiol <=> L-Methionine + Acetate (R00651, EC 2.5.1.49). Catalysed by O-acetylhomoserine (thiol)-lyase: Caka_2589.
Adenylyl sulfate <=> P1,P4-Bis(5'-adenosyl)tetraphosphate. Adenylyl sulfate + ATP <=> Sulfate + P1,P4-Bis(5'-adenosyl)tetraphosphate (R01618, EC 2.7.7.53). Catalysed by ATP adenylyltransferase: Caka_1130.
Adenosine <=> Adenine. Adenosine + Orthophosphate <=> Adenine + alpha-D-Ribose 1-phosphate (R01561, EC 2.4.2.1). Catalysed by purine-nucleoside phosphorylase: Caka_3028; purine/pyrimidine-nucleoside phosphorylase: Caka_2229.
P1,P4-Bis(5'-adenosyl)tetraphosphate <=> ADP. ADP + ATP <=> Orthophosphate + P1,P4-Bis(5'-adenosyl)tetraphosphate (R00126, EC 2.7.7.53). Catalysed by ATP adenylyltransferase: Caka_1130.
ATP <=> 3',5'-Cyclic AMP. ATP <=> 3',5'-Cyclic AMP + Diphosphate (R00089, EC 4.6.1.1). Catalysed by adenylate cyclase: Caka_1187, Caka_1860.
dATP <=> dADP. dATP + Pyruvate <=> dADP + Phosphoenolpyruvate (R01138, EC 2.7.1.40). Catalysed by pyruvate kinase: Caka_2210.
dADP <=> dAMP. ATP + dAMP <=> ADP + dADP (R01547, EC 2.7.4.3). Catalysed by adenylate kinase: Caka_0209.
dAMP <=> Deoxyadenosine. dAMP + H2O <=> Deoxyadenosine + Orthophosphate (R02088, EC 3.1.3.5). Catalysed by 5'/3'-nucleotidase: Caka_2409.
Deoxyadenosine <=> Adenine. Deoxyadenosine + Orthophosphate <=> Adenine + 2-Deoxy-D-ribose 1-phosphate (R02557, EC 2.4.2.1). Catalysed by purine-nucleoside phosphorylase: Caka_3028.
ATP <=> dATP. ATP + Formate <=> dATP + CO2 + H2O (R11634, EC 1.1.98.6). Catalysed by ribonucleoside-triphosphate reductase (formate): Caka_2348.
Cob(I)yrinate a,c diamide <=> Adenosyl cobyrinate a,c diamide. Cob(I)yrinate a,c diamide + ATP <=> Adenosyl cobyrinate a,c diamide + Triphosphate (R05220, EC 2.5.1.17). Catalysed by cob(I)alamin adenosyltransferase: Caka_0803.
Hypoxanthine <=> Adenine. Adenine + H2O <=> Hypoxanthine + Ammonia (R01244, EC 3.5.4.2). Catalysed by adenine deaminase: Caka_0847.
Hypoxanthine <=> Deoxyinosine. Deoxyinosine + Orthophosphate <=> Hypoxanthine + 2-Deoxy-D-ribose 1-phosphate (R02748, EC 2.4.2.1). Catalysed by purine-nucleoside phosphorylase: Caka_3028.
IMP <=> Hypoxanthine. IMP + Diphosphate <=> Hypoxanthine + 5-Phospho-alpha-D-ribose 1-diphosphate (R01132, EC 2.4.2.8). Catalysed by hypoxanthine phosphoribosyltransferase: Caka_1613.
Dimethylallyl diphosphate <=> tRNA containing 6-isopentenyladenosine. Dimethylallyl diphosphate + tRNA adenine <=> Diphosphate + tRNA containing 6-isopentenyladenosine (R01122, EC 2.5.1.75). Catalysed by tRNA dimethylallyltransferase: Caka_1884.
3-Methyl-2-oxobutanoic acid <=> [Dihydrolipoyllysine-residue (2-methylpropanoyl)transferase] S-(2-methylpropanoyl)dihydrolipoyllysine. 3-Methyl-2-oxobutanoic acid + Enzyme N6-(lipoyl)lysine <=> [Dihydrolipoyllysine-residue (2-methylpropanoyl)transferase] S-(2-methylpropanoyl)dihydrolipoyllysine + CO2 (R01701, EC 1.2.4.4). Catalysed by 2-oxoisovalerate dehydrogenase E1 component: Caka_2205.
2-Oxobutanoate <=> Propanoyl-CoA. 2-Oxobutanoate + CoA <=> Propanoyl-CoA + Formate (R06987, EC 2.3.1.54). Catalysed by formate C-acetyltransferase: Caka_2091.
2-Oxobutanoate <=> 2-(alpha-Hydroxypropyl)thiamine diphosphate. 2-Oxobutanoate + Thiamin diphosphate <=> 2-(alpha-Hydroxypropyl)thiamine diphosphate + CO2 (R10996, EC 1.2.4.4). Catalysed by 2-oxoisovalerate dehydrogenase E1 component: Caka_2205.
2-(alpha-Hydroxypropyl)thiamine diphosphate <=> Enzyme N6-(S-propyldihydrolipoyl)lysine. 2-(alpha-Hydroxypropyl)thiamine diphosphate + Enzyme N6-(lipoyl)lysine <=> Enzyme N6-(S-propyldihydrolipoyl)lysine + Thiamin diphosphate (R10997, EC 1.2.4.4). Catalysed by 2-oxoisovalerate dehydrogenase E1 component: Caka_2205.
(S)-3-Methyl-2-oxopentanoic acid <=> [Dihydrolipoyllysine-residue (2-methylpropanoyl)transferase] S-(2-methylbutanoyl)dihydrolipoyllysine. (S)-3-Methyl-2-oxopentanoic acid + Enzyme N6-(lipoyl)lysine <=> [Dihydrolipoyllysine-residue (2-methylpropanoyl)transferase] S-(2-methylbutanoyl)dihydrolipoyllysine + CO2 (R04225, EC 1.2.4.4). Catalysed by 2-oxoisovalerate dehydrogenase E1 component: Caka_2205.
alpha-D-Glucose <=> D-Fructose (R00878, EC 5.3.1.5). Catalysed by xylose isomerase: Caka_1423.
D-Fructose <=> D-Fructose 1-phosphate. ATP + D-Fructose <=> ADP + D-Fructose 1-phosphate (R00866, EC 2.7.1.3). Catalysed by ketohexokinase: Caka_2762.
D-Fructose 1-phosphate <=> Glycerone phosphate. D-Fructose 1-phosphate <=> Glycerone phosphate + D-Glyceraldehyde (R02568, EC 4.1.2.13). Catalysed by fructose-bisphosphate aldolase, class II: Caka_2961.
D-Fructose 1-phosphate <=> D-Fructose 1,6-bisphosphate. ATP + D-Fructose 1-phosphate <=> ADP + D-Fructose 1,6-bisphosphate (R13203, EC 2.7.1.56). Catalysed by 1-phosphofructokinase: Caka_1344.
alpha-D-Glucose <=> beta-D-Glucose (R01602, EC 5.1.3.3). Catalysed by aldose 1-epimerase: Caka_0808.
beta-D-Glucose <=> beta-D-Glucose 6-phosphate. ATP + beta-D-Glucose <=> ADP + beta-D-Glucose 6-phosphate (R01600, EC 2.7.1.2). Catalysed by glucokinase: Caka_1721.
CTP <=> CMP. CTP + H2O <=> CMP + Diphosphate (R00515, EC 3.6.1.-). Catalysed by nucleoside triphosphate pyrophosphatase: Caka_2916.
CMP <=> Cytidine. CMP + H2O <=> Cytidine + Orthophosphate (R00511, EC 3.1.3.5). Catalysed by 5'/3'-nucleotidase: Caka_2409.
Cytidine <=> Uridine. Cytidine + H2O <=> Uridine + Ammonia (R01878, EC 3.5.4.5). Catalysed by cytidine deaminase: Caka_1810.
Cytidine <=> Cytosine. Cytidine + Orthophosphate <=> Cytosine + alpha-D-Ribose 1-phosphate (R02296, EC 2.4.2.2). Catalysed by pyrimidine-nucleoside phosphorylase: Caka_2596, Caka_3027; purine/pyrimidine-nucleoside phosphorylase: Caka_2229.
CDP <=> CMP. ATP + CMP <=> ADP + CDP (R00512, EC 2.7.4.25). Catalysed by CMP/dCMP kinase: Caka_2285.
dUDP <=> dUMP. ATP + dUMP <=> ADP + dUDP (R02098, EC 2.7.4.9). Catalysed by dTMP kinase: Caka_2761.
dUMP <=> dCMP. dCMP + H2O <=> dUMP + Ammonia (R01663, EC 3.5.4.12). Catalysed by dCMP deaminase: Caka_2446.
dUTP <=> UTP. UTP + Formate <=> dUTP + CO2 + H2O (R11635, EC 1.1.98.6). Catalysed by ribonucleoside-triphosphate reductase (formate): Caka_2348.
CTP <=> dCTP. CTP + Formate <=> dCTP + CO2 + H2O (R11636, EC 1.1.98.6). Catalysed by ribonucleoside-triphosphate reductase (formate): Caka_2348.
L-Lysine <=> (3S)-3,6-Diaminohexanoate (R00461, EC 5.4.3.2). Catalysed by lysine 2,3-aminomutase: Caka_2005.
Glutaconyl-1-CoA <=> Crotonoyl-CoA. Glutaconyl-1-CoA <=> Crotonoyl-CoA + CO2 (R03028, EC 1.3.8.6, 7.2.4.5). Catalysed by carboxybiotin decarboxylase: Caka_0796.
L-Serine <=> 5,10-Methylenetetrahydromethanopterin. L-Serine + 5,6,7,8-Tetrahydromethanopterin <=> 5,10-Methylenetetrahydromethanopterin + Glycine + H2O (R09099, EC 2.1.2.1). Catalysed by glycine hydroxymethyltransferase: Caka_2407.

The pathway described above: Metabolic pathways - Coraliomargarita akajimensis
KEGG pathway caa01100
